A KEGG organism pathway
Organism: Mesomycoplasma hyorhinis GDL-1 (Prokaryotes > Bacteria > Mycoplasmatota > Mesomycoplasma)
Genes are placed on KEGG's reference pathway by orthology. The organism may not use every step.

[Genes]
  uvrA (MYM_0465): excinuclease ABC, A subunit [K03701]
  uvrB (MYM_0700): excinuclease ABC, B subunit [K03702]
  uvrC (MYM_0131): excinuclease ABC subunit C [K03703]
  pcrA (MYM_0317): ATP-dependent helicase PcrA [K03657; EC 5.6.2.4]
  ligA (MYM_0113): DNA ligase [K01972; EC 6.5.1.2]

The pathway described above: Nucleotide excision repair - Mesomycoplasma hyorhinis GDL-1
KEGG pathway mhh03420
Class: Genetic Information Processing > Replication and repair

Nucleotide excision repair (NER) is a mechanism to recognize and repair bulky DNA damage caused by compounds, environmental carcinogens, and exposure to UV-light. In humans hereditary defects in the NER pathway are linked to at least three diseases: xeroderma pigmentosum (XP), Cockayne syndrome (CS), and trichothiodystrophy (TTD). The repair of damaged DNA involves at least 30 polypeptides within two different sub-pathways of NER known as transcription-coupled repair (TCR-NER) and global genome repair (GGR-NER). TCR refers to the expedited repair of lesions located in the actively transcribed strand of genes by RNA polymerase II (RNAP II). In GGR-NER the first step of damage recognition involves XPC-hHR23B complex together with XPE complex (in prokaryotes, uvrAB complex). The following steps of GGR-NER and TCR-NER are similar.

[Related pathways]
  RNA polymerase
